Pathway: Nicotinate and nicotinamide metabolism - Escherichia coli O55:H7 RM12579 (EPEC)
KEGG pathway elr00760
Organism: Escherichia coli O55:H7 RM12579 (EPEC) (Prokaryotes > Bacteria > Enterobacteria > Escherichia)
Genes are placed on KEGG's reference pathway by orthology. The organism may not use every step.
Only part of this genome's gene assignments is listed here.
Class: Metabolism > Metabolism of cofactors and vitamins

## NAD biosynthesis, aspartate => quinolinate => NAD (module M00115, complete in this genome)
(1) L-Aspartate => Iminoaspartate. L-Aspartate + Oxygen <=> Iminoaspartate + Hydrogen peroxide (R00481, EC 1.4.3.16). Catalysed by L-aspartate oxidase: ECO55CA74_15365.
(2) Iminoaspartate => Quinolinate. Quinolinate + 2 H2O + Orthophosphate <=> Iminoaspartate + Glycerone phosphate (R04292, EC 2.5.1.72). Catalysed by quinolinate synthase: ECO55CA74_04430.
(3) Quinolinate => Nicotinate D-ribonucleotide. Nicotinate D-ribonucleotide + Diphosphate + CO2 <=> Quinolinate + 5-Phospho-alpha-D-ribose 1-diphosphate (R03348, EC 2.4.2.19). Catalysed by nicotinate-nucleotide pyrophosphorylase (carboxylating): ECO55CA74_00535.
(4) Nicotinate D-ribonucleotide <=> Deamino-NAD+. ATP + Nicotinate D-ribonucleotide <=> Diphosphate + Deamino-NAD+ (R03005, EC 2.7.7.1, 2.7.7.18). Catalysed by nicotinate-nucleotide adenylyltransferase: nadD (ECO55CA74_03935); HTH-type transcriptional regulator, transcriptional repressor of NAD biosynthesis genes: ECO55CA74_25030.
(5) Deamino-NAD+ => NAD+. ATP + Deamino-NAD+ + Ammonia <=> AMP + Diphosphate + NAD+ (R00189, EC 6.3.1.5). Catalysed by NAD+ synthase: nadE (ECO55CA74_10495).

## Further reactions
* Succinate semialdehyde => Succinate. Succinate semialdehyde + NAD+ + H2O <=> Succinate + NADH + H+ (R00713, EC 1.2.1.16, 1.2.1.24). Catalysed by succinate-semialdehyde dehydrogenase / glutarate-semialdehyde dehydrogenase: gabD (ECO55CA74_15750); succinate-semialdehyde dehydrogenase: ECO55CA74_09265.
* Succinate semialdehyde => Succinate. Succinate semialdehyde + NADP+ + H2O <=> Succinate + NADPH + H+ (R00714, EC 1.2.1.16, 1.2.1.79). Catalysed by succinate-semialdehyde dehydrogenase / glutarate-semialdehyde dehydrogenase: gabD; succinate-semialdehyde dehydrogenase: ECO55CA74_09265.
* Nicotinate D-ribonucleotide <=> Nicotinate. Nicotinate D-ribonucleotide + Diphosphate + ADP + Orthophosphate <=> Nicotinate + 5-Phospho-alpha-D-ribose 1-diphosphate + ATP + H2O + H+ (R01724, EC 6.3.4.21). Catalysed by nicotinate phosphoribosyltransferase: ECO55CA74_05685.
* Nicotinate D-ribonucleotide => Nicotinate D-ribonucleoside. Nicotinate D-ribonucleotide + H2O <=> Nicotinate D-ribonucleoside + Orthophosphate (R03346, EC 3.1.3.5). Catalysed by 5'-nucleotidase: ECO55CA74_04060; 5'/3'-nucleotidase: surE (ECO55CA74_16150); 5'-nucleotidase / UDP-sugar diphosphatase: ushA (ECO55CA74_02890).
* Nicotinate D-ribonucleoside <=> Nicotinate. Nicotinate D-ribonucleoside + Orthophosphate <=> Nicotinate + alpha-D-Ribose 1-phosphate + H+ (R02295, EC 2.4.2.1). Catalysed by purine-nucleoside phosphorylase: deoD (ECO55CA74_25000).
* Deamino-NAD+ => Nicotinate D-ribonucleotide. Deamino-NAD+ + H2O <=> AMP + Nicotinate D-ribonucleotide (R03004, EC 3.6.1.22, 3.6.1.9). Catalysed by NAD+ diphosphatase: nudC (ECO55CA74_23040); nucleoside triphosphate diphosphatase: mazG (ECO55CA74_16365).
* Nicotinamide => Nicotinate. Nicotinamide + H2O <=> Nicotinate + Ammonia (R01268, EC 3.5.1.19). Catalysed by nicotinamidase/pyrazinamidase: ECO55CA74_10645.
* NAD+ => Nicotinamide D-ribonucleotide. NAD+ + H2O <=> AMP + Nicotinamide D-ribonucleotide (R00103, EC 3.6.1.22, 3.6.1.9). Catalysed by NAD+ diphosphatase: nudC; nucleoside triphosphate diphosphatase: mazG.
* Nicotinamide D-ribonucleotide <=> NAD+. ATP + Nicotinamide D-ribonucleotide <=> Diphosphate + NAD+ (R00137, EC 2.7.7.1, 2.7.7.18). Catalysed by nicotinate-nucleotide adenylyltransferase: nadD; HTH-type transcriptional regulator, transcriptional repressor of NAD biosynthesis genes: ECO55CA74_25030.
* NAD+ => NADP+. ATP + NAD+ <=> ADP + NADP+ (R00104, EC 2.7.1.23). Catalysed by NAD+ kinase: ECO55CA74_15545.
* NAD+ <=> NADP+. NADPH + NAD+ <=> NADP+ + NADH (R00112, EC 1.6.1.1). Catalysed by NAD(P) transhydrogenase: ECO55CA74_22895.
* NAD+ => Nicotinamide. NAD+ + Histone N6-acetyl-L-lysine + H2O <=> Nicotinamide + Histone-L-lysine + O-Acetyl-ADP-ribose + H+ (R10633, EC 2.3.1.286). Catalysed by NAD-dependent protein deacetylase/lipoamidase: ECO55CA74_06735.
* NAD+ => Nicotinamide. NAD+ + Protein N6-acetyl-L-lysine + H2O <=> Nicotinamide + Protein lysine + O-Acetyl-ADP-ribose + H+ (R10634, EC 2.3.1.286). Catalysed by NAD-dependent protein deacetylase/lipoamidase: ECO55CA74_06735.
* NAD+ <=> NADP+. NADPH + NAD+ + H+ <=> NADP+ + NADH + H+ (R13176, EC 7.1.1.1). Catalysed by proton-translocating NAD(P)+ transhydrogenase subunit alpha: pntA (ECO55CA74_09805); proton-translocating NAD(P)+ transhydrogenase subunit beta: pntB (ECO55CA74_09800).
* Nicotinamide D-ribonucleotide => Nicotinate D-ribonucleotide. Nicotinamide D-ribonucleotide + H2O <=> Nicotinate D-ribonucleotide + Ammonia (R02322, EC 3.5.1.42). Catalysed by nicotinamide-nucleotide amidase: ECO55CA74_15935.
* Nicotinamide D-ribonucleotide => Nicotinamide-beta-riboside. Nicotinamide D-ribonucleotide + H2O <=> Nicotinamide-beta-riboside + Orthophosphate (R02323, EC 3.1.3.5). Catalysed by 5'-nucleotidase: ECO55CA74_04060; 5'/3'-nucleotidase: surE; 5'-nucleotidase / UDP-sugar diphosphatase: ushA.
* Nicotinamide-beta-riboside <=> Nicotinamide. Nicotinamide-beta-riboside + Orthophosphate <=> Nicotinamide + alpha-D-Ribose 1-phosphate (R02294, EC 2.4.2.1). Catalysed by purine-nucleoside phosphorylase: deoD.
* Nicotinamide-beta-riboside => Nicotinamide D-ribonucleotide. ATP + Nicotinamide-beta-riboside <=> ADP + Nicotinamide D-ribonucleotide (R02324, EC 2.7.1.22). Catalysed by HTH-type transcriptional regulator, transcriptional repressor of NAD biosynthesis genes: ECO55CA74_25030.

## Modules complete in this genome
* NAD biosynthesis, aspartate => quinolinate => NAD (M00115)
